One subsystem of SRR9222236.asm1 (Gibbons-Lab/2021_microbiome_course_data), a genome-scale metabolic model of an organism or community that the file does not name: 13 reactions and 14 genes.
The model file names no subsystems; reactions are grouped by the subsystem or pathway that their identifiers have in BiGG, VMH, KEGG or MetaCyc, so a group may be only a fragment of its pathway.

- Cellobiose 6 phosphate C12H21O14P + H2O → D-Glucose 6-phosphate + D-Glucose + 2 H+ in the cytosol. 6PHBG_2, encoded by k79_107_28 or k79_23_50 or k79_68_105.
- H2O + Maltose 6'-phosphate ⇌ D-Glucose 6-phosphate + D-Glucose in the cytosol. Maltose 6  phosphate glucosidase (EC 3.2.1.122), encoded by k79_107_28 or k79_68_105.
- Cellobiose + H2O ⇌ 2 D-Glucose in the cytosol. Beta-glucosidase (EC 3.2.1.21, 3.2.1.74), encoded by k79_17_87 or k79_23_50.
- ATP + Cellobiose + H2O → ADP + D-Glucose 6-phosphate + D-Glucose + H+ in the cytosol. Beta-glucoside kinase, encoded by k79_105_12.
- H2O + Sucrose 6-phosphate → Beta-D-fructose + D-Glucose 6-phosphate in the cytosol. FFSD_2, encoded by k79_10_32.
- 4 ADPglucose → 4 ADP + Glycogen 4 units linear glucan + 4 H+ in the cytosol. Glycogen synthase  ADPGlc   4 units, encoded by k79_61_25.
- Glycogen 4 units linear glucan → Branching glycogen 4 units in the cytosol. 1 4 alpha glucan branching enzyme  glyg4n   bglyg4n, encoded by k79_74_20.
- Branching glycogen 4 units → Glycogen 4 units linear glucan in the cytosol. Glycogen debranching enzyme  bglyg4n   glyg4n, encoded by k79_49_66.
- Branching glycogen 4 units + H2O → Maltotetraose in the cytosol. Isoamylase, encoded by k79_49_66.
- ATP + Maltose ⇌ ADP + H+ + Alpha-maltose 1-phosphate in the cytosol. RXN-12960, encoded by k79_73_3.
- 2 Alpha-maltose 1-phosphate → Glycogen 4 units linear glucan + 2 Phosphate in the cytosol. Maltosyltransferase  4 units specific, encoded by k79_123_24.
- H2O + Maltose → 2 D-Glucose in the cytosol. Alpha glucosidase (EC 3.2.1.20), encoded by k79_37_63 or k79_60_27.
- Maltose + Phosphate → H2O + Maltose 6'-phosphate in the cytosol. MNXR86162, encoded by k79_7_27.

Subsystem: Starch and sucrose metabolism